KBase model GCF_001457455.1: genome-scale metabolic model of Corynebacterium diphtheriae

The model has 997 reactions, 968 metabolites and 565 genes. Metabolites by compartment: cytosol 883, extracellular space 85.
The model file names no subsystems; reactions are grouped by the subsystem or pathway that their identifiers have in BiGG, VMH, KEGG or MetaCyc, so a group may be only a fragment of its pathway.

Subsystems (reactions, genes):
- Reactions with no subsystem: 176, 146
- Exchange and demand reactions: 88, 0
- Glycerophospholipid metabolism: 71, 7
- Transport: 55, 40
- Purine metabolism: 45, 29
- Porphyrin and chlorophyll metabolism: 35, 23
- Pyrimidine metabolism: 28, 25
- Transport, Inner Membrane: 24, 18
- Glycine, serine and threonine metabolism: 20, 22
- Phenylalanine, tyrosine and tryptophan biosynthesis: 19, 16
- Glycolysis / Gluconeogenesis: 18, 19
- Lipopolysaccharide biosynthesis: 18, 0
- Cysteine and methionine metabolism: 15, 12
- Arginine and proline metabolism: 15, 10
- Ubiquinone and other terpenoid-quinone biosynthesis: 15, 8
- Folate biosynthesis: 13, 8
- Terpenoid backbone biosynthesis: 13, 9
- Pentose phosphate pathway: 12, 11
- Oxidative Phosphorylation: 11, 18
- Pantothenate and CoA biosynthesis: 11, 9
- Histidine metabolism: 11, 13
- Fatty acid elongation: 11, 4
- Valine, leucine and isoleucine degradation: 11, 8
- Amino sugar and nucleotide sugar metabolism: 11, 10
- Citrate cycle (TCA cycle): 10, 6
- Alanine, aspartate and glutamate metabolism: 10, 12
- Nicotinate and nicotinamide metabolism: 10, 9
- Lipopolysaccharide Biosynthesis / Recycling: 10, 0
- Riboflavin metabolism: 9, 5
- Valine, leucine and isoleucine biosynthesis: 9, 7
- One carbon pool by folate: 8, 5
- Lysine biosynthesis: 8, 6
- Peptidoglycan biosynthesis: 7, 5
- Starch and sucrose metabolism: 7, 5
- Vitamin B6 metabolism: 7, 6
- Cofactor and Prosthetic Group Biosynthesis: 6, 7
- Thiamine metabolism: 6, 5
- Inorganic Ion Transport and Metabolism: 6, 5
- Fatty acid biosynthesis: 6, 4
- Pyruvate metabolism: 5, 8
- Transport, extracellular: 5, 4
- Galactose metabolism: 5, 7
- Streptomycin biosynthesis: 4, 3
- Glycerolipid metabolism: 4, 4
- beta-Alanine metabolism: 4, 4
- Glyoxylate and dicarboxylate metabolism: 4, 4
- Biotin metabolism: 4, 4
- Carotenoid biosynthesis: 3, 1
- Methane metabolism: 3, 3
- Fructose and mannose metabolism: 3, 3
- Propanoate metabolism: 3, 4
- L-idonate degradation: 3, 2
- Citric Acid Cycle: 3, 3
- D-Glutamine and D-glutamate metabolism: 3, 3
- Phenylalanine metabolism: 2, 3
- Taurine and hypotaurine metabolism: 2, 2
- Transport, Vacuolar: 2, 2
- Fatty Acid Degradation: 2, 4
- Carbon fixation in photosynthetic organisms: 2, 2
- Butanoate metabolism: 2, 3
- superpathway of chorismate metabolism: 2, 1
- Glutathione metabolism: 2, 5
- adenosylcobalamin biosynthesis II (aerobic): 2, 2
- D-Alanine metabolism: 2, 1
- aerobic respiration I (cytochrome c): 2, 4
- long-chain fatty acid activation: 2, 2
- Lipid A-core biosynthesis (E. coli K-12): 2, 0
- Fatty acid synthesis: 2, 0
- (aminomethyl)phosphonate degradation: 1, 1
- Cysteine Metabolism: 1, 1
- Purine and Pyrimidine Biosynthesis: 1, 1
- Cyanoamino acid metabolism: 1, 1
- Vitamin B12 metabolism: 1, 1
- glycerol degradation I: 1, 1
- Butirosin and neomycin biosynthesis: 1, 1
- Teichoic acid biosynthesis: 1, 1
- Peptidoglycan Metabolism: 1, 2
- Inositol phosphate metabolism: 1, 1
- Aminobenzoate degradation: 1, 1
- Pentose and glucuronate interconversions: 1, 1
- superoxide radicals degradation: 1, 2
- TCA cycle VII (acetate-producers): 1, 1
- Lysine degradation: 1, 0
- Nitrogen metabolism: 1, 1
- glycerol degradation V: 1, 3
- heterolactic fermentation: 1, 1
- ATP biosynthesis: 1, 5
- ophiobolin F biosynthesis: 1, 1
- enterobacterial common antigen biosynthesis: 1, 1
- Quinone Biosynthesis: 1, 1
- Benzoate degradation: 1, 3
- pyruvate to cytochrome bo oxidase electron transfer: 1, 1
- Synthesis and degradation of ketone bodies: 1, 1
- Carbon fixation pathways in prokaryotes: 1, 2
- superpathway of cytosolic glycolysis (plants), pyruvate dehydrogenase and TCA cycle: 1, 1
- Channel-type facilitator: 1, 2
- Styrene degradation: 1, 1
- trehalose biosynthesis I: 1, 1
- Nucleotide Metabolism: 1, 1
- superpathway of histidine, purine, and pyrimidine biosynthesis: 1, 1
- Transport, Outer Membrane Porin: 1, 1
- Tryptophan metabolism: 1, 1
- Respiration: 1, 2
- sedoheptulose bisphosphate bypass: 1, 1
- superpathway of purine nucleotides de novo biosynthesis II: 1, 1
- pentose phosphate pathway (oxidative branch) I: 1, 1
- Fatty acid activation: 1, 2
- Alternate Carbon Metabolism: 1, 1
- L-leucine degradation I: 1, 0
- L-isoleucine degradation I: 1, 0
- L-lysine biosynthesis I: 1, 0
- Lipids: 1, 0
- Threonine and Lysine Metabolism: 1, 0
- Membrane Lipid Metabolism: 1, 0
- Valine, leucine, and isoleucine metabolism: 1, 0
- superpathway of (Kdo)2-lipid A biosynthesis: 1, 0

Biomass reaction GramNegativeBiomass auto biomass: 35.5403 H2O + 40.1102 ATP + 0.00309647 NAD + 0.00309647 NADP + 0.00309647 CoA + 0.00309647 FAD + 0.00309647 Pyridoxal phosphate + 0.00309647 S-Adenosyl-L-methionine + 0.219088 L-Glutamate + 0.00309647 Heme + 0.00309647 Mn2+ + 0.50987 Glycine + 0.00309647 Zn2+ + 0.427934 L-Alanine + 0.135407 GTP + 0.285438 L-Lysine + 0.200831 L-Aspartate + 0.00309647 GSH + 0.00309647 Sulfate + 0.246697 L-Arginine + 0.0841036 CTP + 0.219088 L-Glutamine + 0.179456 L-Serine + 0.00309647 TPP + 0.00309647 Cu2+ + 0.127801 L-Methionine + 0.0908319 UTP + 0.00309647 Ca2+ + 0.0472019 L-Tryptophan + 0.154519 L-Phenylalanine + 0.120677 L-Tyrosine + 0.0761465 L-Cysteine + 0.00309647 Tetrahydrofolate + 0.00309647 Cl- + 0.375389 L-Leucine + 0.0148987 dATP + 0.00309647 Putrescine + 0.0792636 L-Histidine + 0.184355 L-Proline + 0.200831 L-Asparagine + 0.00309647 Co2+ + 0.352233 L-Valine + 0.211073 L-Threonine + 0.00309647 Calomide + 0.00309647 10-Formyltetrahydrofolate + 0.00309647 K+ + 0.00309647 Riboflavin + 0.0171415 dGTP + 0.00309647 Mg + 0.00309647 Spermidine + 0.241799 L-Isoleucine + 0.00309647 5-Methyltetrahydrofolate + 0.0171415 dCTP + 0.0148987 TTP + 0.00309647 Siroheme + 0.0250106 Bactoprenyl diphosphate + 0.00309647 Fe2+ + 0.00309647 fe3 + 0.00309647 ACP + 0.00309647 2-Demethylmenaquinone 8 + 0.0250106 core oligosaccharide lipid A + 0.00309647 Menaquinone 8 + 0.010648 phosphatidylethanolamine dioctadecanoyl + 0.010648 Phosphatidylglycerol dioctadecanoyl + 0.00309647 Ubiquinone-8 + 0.0250106 Peptidoglycan polymer (n subunits) + 0.010648 Diisoheptadecanoylphosphatidylethanolamine + 0.010648 Dianteisoheptadecanoylphosphatidylethanolamine + 0.010648 Diisoheptadecanoylphosphatidylglycerol + 0.010648 Dianteisoheptadecanoylphosphatidylglycerol + 0.010648 Stearoylcardiolipin (B. subtilis) + 0.010648 Isoheptadecanoylcardiolipin (B. subtilis) + 0.010648 Anteisoheptadecanoylcardiolipin (B. subtilis) + Protein biosynthesis + DNA replication + RNA transcription => 40 ADP + 39.9969 Phosphate + 0.484598 PPi + 40 H+ + 0.00309647 Dimethylbenzimidazole + 0.00309647 Cobinamide + Biomass + 0.00309647 apo-ACP + 0.0250106 Peptidoglycan polymer (n-1 subunits)